One subsystem of Path2Models BMID000000140870, a genome-scale metabolic model of Yersinia pestis (strain D106004): 27 reactions and 20 genes.
The model assigns no subsystems; reactions are grouped by the KEGG pathway of their KEGG reaction, so a group may be only a fragment of its pathway. Arrows are two-way because the pipeline did not curate directions.

1. alpha-D-Glucose 1-phosphate 1,6-phosphomutase, EC 5.4.2.10, 5.4.2.2, 5.4.2.5, 5.4.2.6, 5.4.2.8
   alpha-D-glucose 6-phosphate(2-) ⇌ alpha-D-glucose 1-phosphate(2-)  (intracellular)
   Genes: YPD4_2344

2. UTP:alpha-D-glucose-1-phosphate uridylyltransferase, EC 2.7.7.9
   H(+) + diphosphate(3-) + UDP-D-glucose(2-) ⇌ H(+) + UTP (3-) + alpha-D-glucose 1-phosphate(2-)  (intracellular)
   Genes: YPD4_1370 or YPD4_1371

3. UDP-glucose:alpha-D-galactose-1-phosphate uridylyltransferase, EC 2.7.7.12
   alpha-D-galactose 1-phosphate(2-) + UDP-D-glucose(2-) ⇌ alpha-D-glucose 1-phosphate(2-) + UDP-alpha-D-galactose  (intracellular)
   Genes: YPD4_0990

4. UDP-glucose 4-epimerase, EC 5.1.3.2
   UDP-D-glucose(2-) ⇌ UDP-alpha-D-galactose  (intracellular)
   Genes: YPD4_0991

5. UTP:alpha-D-galactose-1-phosphate uridylyltransferase, EC 2.7.7.10
   H(+) + diphosphate(3-) + UDP-alpha-D-galactose ⇌ H(+) + UTP (3-) + alpha-D-galactose 1-phosphate(2-)  (intracellular)
   Genes: YPD4_0990

6. ATP:D-galactose 1-phosphotransferase, EC 2.7.1.6
   H(+) + alpha-D-galactose 1-phosphate(2-) + ADP ⇌ ATP + D-galactopyranose  (intracellular)
   Genes: YPD4_0989

7. R03634, EC 3.2.1.22
   raffinose + D-galactopyranose ⇌ stachyose + H2O  (intracellular)
   Genes: YPD4_1409

8. R05549, EC 3.2.1.22
   melibiose + D-galactopyranose ⇌ manninotriose + H2O  (intracellular)
   Genes: YPD4_1409

9. Raffinose galactohydrolase, EC 3.2.1.22
   H2O + raffinose ⇌ sucrose + D-galactopyranose  (intracellular)
   Genes: YPD4_1409

10. Galactosylglycerol galactohydrolase, EC 3.2.1.22
   H2O + 3-beta-D-galactosyl-sn-glycerol ⇌ alditol + D-galactopyranose  (intracellular)
   Genes: YPD4_1409

11. Epimelibiose galactohydrolase, EC 3.2.1.22
   H2O + Epimelibiose ⇌ D-mannopyranose + D-galactopyranose  (intracellular)
   Genes: YPD4_1409

12. Melibiitol galactohydrolase, EC 3.2.1.22
   H2O + 1-O-β-D-glucopyranosyl-D-mannitol ⇌ D-glucitol + D-galactopyranose  (intracellular)
   Genes: YPD4_1409

13. 3-O-alpha-D-Galactosyl-1D-myo-inositol galactohydrolase, EC 3.2.1.22
   H2O + alpha-D-galactosyl-(1->3)-1D-myo-inositol ⇌ myo-inositol + D-galactopyranose  (intracellular)
   Genes: YPD4_1409

14. Lactose galactohydrolase, EC 3.2.1.108, 3.2.1.23
   H2O + lactose ⇌ D-galactopyranose + alpha-D-glucose  (intracellular)
   Genes: YPD4_2082

15. ATP:alpha-D-glucose 6-phosphotransferase, EC 2.7.1.1, 2.7.1.2
   H(+) + alpha-D-glucose 6-phosphate(2-) + ADP ⇌ ATP + alpha-D-glucose  (intracellular)
   Genes: YPD4_2608

16. alpha-D-Glucose 6-phosphate phosphohydrolase, EC 3.1.3.9
   H2O + alpha-D-glucose 6-phosphate(2-) ⇌ phosphate + alpha-D-glucose  (intracellular)
   Genes: YPD4_2608

17. Galactan galactohydrolase, EC 3.2.1.23
   H2O + galactan ⇌ galactan + D-galactopyranose  (intracellular)
   Genes: YPD4_0818 or YPD4_2082

18. melibiose galactohydrolase, EC 3.2.1.20, 3.2.1.22
   melibiose + H2O ⇌ D-glucopyranose + D-galactopyranose  (intracellular)
   Genes: YPD4_1409

19. sucrose glucohydrolase, EC 3.2.1.10, 3.2.1.20, 3.2.1.26, 3.2.1.48
   sucrose + H2O ⇌ beta-D-fructofuranose + D-glucopyranose  (intracellular)
   Genes: YPD4_0822 or YPD4_2804

20. UTP:D-Tagatose 6-phosphate 1-phosphotransferase, EC 2.7.1.11
   2 H(+) + D-tagatose 1,6-bisphosphate + UDP ⇌ UTP (3-) + D-tagatofuranose 6-phosphate(2-)  (intracellular)
   Genes: YPD4_0072

21. ATP:D-tagatose-6-phosphate 1-phosphotransferase, EC 2.7.1.11, 2.7.1.144, 2.7.1.145, 2.7.1.56
   H(+) + D-tagatose 1,6-bisphosphate + ADP ⇌ ATP + D-tagatofuranose 6-phosphate(2-)  (intracellular)
   Genes: YPD4_0072

22. CTP:D-Tagatose 6-phosphate 1-phosphotransferase, EC 2.7.1.11
   2 H(+) + D-tagatose 1,6-bisphosphate + CDP ⇌ CTP(3-) + D-tagatofuranose 6-phosphate(2-)  (intracellular)
   Genes: YPD4_0072

23. ITP:D-Tagatose 6-phosphate 1-phosphotransferase, EC 2.7.1.11
   2 H(+) + D-tagatose 1,6-bisphosphate + IDP ⇌ ITP(3-) + D-tagatofuranose 6-phosphate(2-)  (intracellular)
   Genes: YPD4_0072

24. D-tagatose 1,6-bisphosphate D-glyceraldehyde-3-phosphate-lyase (glycerone-phosphate-forming), EC 4.1.2.40
   D-tagatose 1,6-bisphosphate ⇌ D-glyceraldehyde 3-phosphate + glycerone phosphate  (intracellular)
   Genes: YPD4_0826 or YPD4_0838

25. Protein-N(pai)-phosphohistidine:N-Acetyl-D-galactosamine N(pai)-phosphotransferase, EC 2.7.1.69
   2 H(+) + Protein histidine + N-acetyl-D-galactosamine 6-phosphate ⇌ N-acetyl-D-galactosamine + Protein N(pi)-phospho-L-histidine  (intracellular)
   Genes: YPD4_0833 or YPD4_0834 or YPD4_0835 or YPD4_0836

26. Protein-N(pai)-phosphohistidine:D-Galactosamine N(pai)-phosphotransferase, EC 2.7.1.69
   2 H(+) + D-galactosamine 6-phosphate + Protein histidine ⇌ Protein N(pi)-phospho-L-histidine + D-Chondrosamine  (intracellular)
   Genes: YPD4_0833

27. N-acetyl-D-galactosamine 6-phosphate amidohydrolase, EC 3.5.1.25
   H2O + N-acetyl-D-galactosamine 6-phosphate ⇌ acetate + D-galactosamine 6-phosphate  (intracellular)
   Genes: YPD4_0832

Genes: YPD4_2344, YPD4_2608, YPD4_1370, YPD4_1371, YPD4_1409, YPD4_0072, YPD4_0826, YPD4_0838, YPD4_0822, YPD4_2804, YPD4_2082, YPD4_0991, YPD4_0990, YPD4_0989, YPD4_0818, YPD4_0833, YPD4_0834, YPD4_0835, YPD4_0836, YPD4_0832

Subsystem: Galactose metabolism